A KEGG organism pathway
Organism: Pseudolactococcus piscium (Prokaryotes > Bacteria > Bacilli > Pseudolactococcus)
Projected from a reference pathway through KEGG orthologs, so not all of it need apply to this organism.

## Reaction sequence 1
(1) ADP => dADP. dADP + Thioredoxin disulfide + H2O <=> Thioredoxin + ADP (R02017, EC 1.17.4.1). Catalysed by ribonucleoside-diphosphate reductase alpha chain: nrdE (LACPI_1228); ribonucleoside-diphosphate reductase beta chain: nrdF (LACPI_1229).
(2) dADP <=> dATP. ATP + dADP <=> ADP + dATP (R01137, EC 2.7.4.6). Catalysed by nucleoside-diphosphate kinase: ndk (LACPI_1367).
(3) New starting compound: GDP => dGDP. dGDP + Thioredoxin disulfide + H2O <=> GDP + Thioredoxin (R02019, EC 1.17.4.1). Catalysed by ribonucleoside-diphosphate reductase alpha chain: nrdE; ribonucleoside-diphosphate reductase beta chain: nrdF.
(4) dGDP <=> dGTP. ATP + dGDP <=> ADP + dGTP (R01857, EC 2.7.4.6). Catalysed by nucleoside-diphosphate kinase: ndk.
(5) New starting compound: CDP => dCDP. dCDP + Thioredoxin disulfide + H2O <=> Thioredoxin + CDP (R02024, EC 1.17.4.1). Catalysed by ribonucleoside-diphosphate reductase alpha chain: nrdE; ribonucleoside-diphosphate reductase beta chain: nrdF.
(6) dCDP <=> dCTP. ATP + dCDP <=> ADP + dCTP (R02326, EC 2.7.4.6). Catalysed by nucleoside-diphosphate kinase: ndk.
(7) New starting compound: UDP <=> dUDP. dUDP + Thioredoxin disulfide + H2O <=> Thioredoxin + UDP (R02018, EC 1.17.4.1). Catalysed by ribonucleoside-diphosphate reductase alpha chain: nrdE; ribonucleoside-diphosphate reductase beta chain: nrdF.
(8) dUDP <=> dUTP. ATP + dUDP <=> ADP + dUTP (R02331, EC 2.7.4.6). Catalysed by nucleoside-diphosphate kinase: ndk.

## Reaction sequence 2
(1) UDP <=> dUDP. Reaction R02018 (nrdE, nrdF), as in step 7 of reaction sequence 1.
(2) dUDP <=> dUTP. Reaction R02331 (ndk), as in step 8 of reaction sequence 1.
(3) dUTP => dUMP. dUTP + H2O <=> dUMP + Diphosphate (R02100, EC 3.6.1.23). Catalysed by dUTP diphosphatase: dut (LACPI_1864).
(4) dUMP => dTMP. dUMP + 5,10-Methylenetetrahydrofolate <=> Dihydrofolate + dTMP (R02101, EC 2.1.1.45). Catalysed by thymidylate synthase: thyA (LACPI_1090).
(5) dTMP => dTDP. ATP + dTMP <=> ADP + dTDP (R02094, EC 2.7.4.9). Catalysed by dTMP kinase: tmk (LACPI_1718).
(6) dTDP <=> dTTP. ATP + dTDP <=> ADP + dTTP (R02093, EC 2.7.4.6). Catalysed by nucleoside-diphosphate kinase: ndk.

## Reaction sequence 3
(1) IMP => Xanthosine 5'-phosphate. IMP + NAD+ + H2O <=> Xanthosine 5'-phosphate + NADH + H+ (R01130, EC 1.1.1.205). Catalysed by IMP dehydrogenase: guaB (LACPI_2229).
(2) Xanthosine 5'-phosphate => GMP. ATP + Xanthosine 5'-phosphate + Ammonia <=> AMP + Diphosphate + GMP (R01230, EC 6.3.5.2). Catalysed by GMP synthase (glutamine-hydrolysing): guaA (LACPI_1310). Alternatively: ATP + Xanthosine 5'-phosphate + L-Glutamine + H2O <=> AMP + Diphosphate + GMP + L-Glutamate (R01231, EC 6.3.5.2). Catalysed by GMP synthase (glutamine-hydrolysing): guaA.
(3) GMP <=> GDP. ATP + GMP <=> ADP + GDP (R00332, EC 2.7.4.8). Catalysed by guanylate kinase: gmk (LACPI_1810).
(4) GDP <=> GTP. ATP + GDP <=> ADP + GTP (R00330, EC 2.7.4.6). Catalysed by nucleoside-diphosphate kinase: ndk.

## Reaction sequence 4
(1) UMP <=> UDP. ATP + UMP <=> ADP + UDP (R00158, EC 2.7.4.22). Catalysed by uridylate kinase: pyrH (LACPI_1845).
(2) UDP <=> UTP. ATP + UDP <=> ADP + UTP (R00156, EC 2.7.4.6). Catalysed by nucleoside-diphosphate kinase: ndk.
(3) UTP => CTP. ATP + UTP + Ammonia <=> ADP + Orthophosphate + CTP (R00571, EC 6.3.4.2). Catalysed by CTP synthase: pyrG (LACPI_0792). Alternatively: ATP + UTP + L-Glutamine + H2O <=> ADP + Orthophosphate + CTP + L-Glutamate (R00573, EC 6.3.4.2). Catalysed by CTP synthase: pyrG.
(4) CTP <=> CDP. ATP + CDP <=> ADP + CTP (R00570, EC 2.7.4.6). Catalysed by nucleoside-diphosphate kinase: ndk.

## Reaction sequence 5
(1) IMP => N6-(1,2-Dicarboxyethyl)-AMP. GTP + IMP + L-Aspartate <=> GDP + Orthophosphate + N6-(1,2-Dicarboxyethyl)-AMP (R01135, EC 6.3.4.4). Catalysed by adenylosuccinate synthase: purA (LACPI_2131).
(2) N6-(1,2-Dicarboxyethyl)-AMP => AMP. N6-(1,2-Dicarboxyethyl)-AMP <=> Fumarate + AMP (R01083, EC 4.3.2.2). Catalysed by adenylosuccinate lyase: purB (LACPI_1490).
(3) AMP <=> ADP. ATP + AMP <=> 2 ADP (R00127, EC 2.7.4.3). Catalysed by adenylate kinase: LACPI_0269.
(4) ADP <=> ATP. ATP + NDP <=> ADP + Nucleoside triphosphate (R00331, EC 2.7.4.6). Catalysed by nucleoside-diphosphate kinase: ndk.

## Further reactions
Adenosine => Inosine. Adenosine + H2O <=> Inosine + Ammonia (R01560, EC 3.5.4.4). Catalysed by adenosine deaminase: add (LACPI_1699).
Inosine <=> Hypoxanthine. Inosine + Orthophosphate <=> Hypoxanthine + alpha-D-Ribose 1-phosphate (R01863, EC 2.4.2.1). Catalysed by purine-nucleoside phosphorylase: punA (LACPI_1420).
Guanosine <=> Guanine. Guanosine + Orthophosphate <=> Guanine + alpha-D-Ribose 1-phosphate (R02147, EC 2.4.2.1). Catalysed by purine-nucleoside phosphorylase: punA.
Adenine <=> AMP. AMP + Diphosphate <=> Adenine + 5-Phospho-alpha-D-ribose 1-diphosphate (R00190, EC 2.4.2.7). Catalysed by adenine phosphoribosyltransferase: apt (LACPI_1746).
Hypoxanthine => IMP. IMP + Diphosphate <=> Hypoxanthine + 5-Phospho-alpha-D-ribose 1-diphosphate (R01132, EC 2.4.2.8). Catalysed by hypoxanthine phosphoribosyltransferase: xpt1 (LACPI_0016).
GMP => IMP. IMP + Ammonia + NADP+ <=> GMP + NADPH + H+ (R01134, EC 1.7.1.7). Catalysed by GMP reductase: guaC (LACPI_1062).
Deoxyguanosine <=> Guanine. Deoxyguanosine + Orthophosphate <=> Guanine + 2-Deoxy-D-ribose 1-phosphate (R01969, EC 2.4.2.1). Catalysed by purine-nucleoside phosphorylase: punA.
Guanine => GMP. GMP + Diphosphate <=> Guanine + 5-Phospho-alpha-D-ribose 1-diphosphate (R01229, EC 2.4.2.22, 2.4.2.8). Catalysed by hypoxanthine phosphoribosyltransferase: xpt1; xanthine phosphoribosyltransferase: xpt2 (LACPI_1675).
dGMP <=> dGDP. ATP + dGMP <=> ADP + dGDP (R02090, EC 2.7.4.8). Catalysed by guanylate kinase: gmk.
Uracil => UMP. UMP + Diphosphate <=> Uracil + 5-Phospho-alpha-D-ribose 1-diphosphate (R00966, EC 2.4.2.9). Catalysed by uracil phosphoribosyltransferase: upp (LACPI_0580); pyrimidine operon attenuation protein / uracil phosphoribosyltransferase: pyrR (LACPI_1018).
Uridine => UMP. ATP + Uridine <=> ADP + UMP (R00964, EC 2.7.1.48). Catalysed by uridine kinase: udk (LACPI_0980).
Uridine => UMP. GTP + Uridine <=> GDP + UMP (R00968, EC 2.7.1.48). Catalysed by uridine kinase: udk.
Uridine <=> Uracil. Uridine + Orthophosphate <=> Uracil + alpha-D-Ribose 1-phosphate (R01876, EC 2.4.2.2). Catalysed by pyrimidine-nucleoside phosphorylase: pdp (LACPI_1499).
Cytidine => CMP. ATP + Cytidine <=> ADP + CMP (R00513, EC 2.7.1.48). Catalysed by uridine kinase: udk.
CMP <=> CDP. ATP + CMP <=> ADP + CDP (R00512, EC 2.7.4.25). Catalysed by CMP/dCMP kinase: LACPI_1453.
Cytidine => CMP. GTP + Cytidine <=> GDP + CMP (R00517, EC 2.7.1.48). Catalysed by uridine kinase: udk.
Cytidine => Uridine. Cytidine + H2O <=> Uridine + Ammonia (R01878, EC 3.5.4.5). Catalysed by cytidine deaminase: cdd2 (LACPI_0912), cdd1 (LACPI_1497).
Cytidine <=> Cytosine. Cytidine + Orthophosphate <=> Cytosine + alpha-D-Ribose 1-phosphate (R02296, EC 2.4.2.2). Catalysed by pyrimidine-nucleoside phosphorylase: pdp.
dUMP => dUDP. ATP + dUMP <=> ADP + dUDP (R02098, EC 2.7.4.9). Catalysed by dTMP kinase: tmk.
Deoxyuridine => dUMP. ATP + Deoxyuridine <=> ADP + dUMP (R02099, EC 2.7.1.21). Catalysed by thymidine kinase: tdk (LACPI_0742).
dCMP <=> dCDP. ATP + dCMP <=> ADP + dCDP (R01665, EC 2.7.4.25). Catalysed by CMP/dCMP kinase: LACPI_1453.
Deoxycytidine => Deoxyuridine. Deoxycytidine + H2O <=> Deoxyuridine + Ammonia (R02485, EC 3.5.4.5). Catalysed by cytidine deaminase: cdd2, cdd1.
Thymidine => dTMP. ATP + Thymidine <=> ADP + dTMP (R01567, EC 2.7.1.21). Catalysed by thymidine kinase: tdk.
Thymidine <=> Thymine. Thymidine + Orthophosphate <=> Thymine + 2-Deoxy-D-ribose 1-phosphate (R01570, EC 2.4.2.2). Catalysed by pyrimidine-nucleoside phosphorylase: pdp.
Adenosine <=> Adenine. Adenosine + Orthophosphate <=> Adenine + alpha-D-Ribose 1-phosphate (R01561, EC 2.4.2.1). Catalysed by purine-nucleoside phosphorylase: punA.
Xanthine => Xanthosine 5'-phosphate. Xanthosine 5'-phosphate + Diphosphate <=> Xanthine + 5-Phospho-alpha-D-ribose 1-diphosphate (R02142, EC 2.4.2.22, 2.4.2.8). Catalysed by hypoxanthine phosphoribosyltransferase: xpt1; xanthine phosphoribosyltransferase: xpt2.
Xanthosine <=> Xanthine. Xanthosine + Orthophosphate <=> Xanthine + alpha-D-Ribose 1-phosphate (R02297, EC 2.4.2.1). Catalysed by purine-nucleoside phosphorylase: punA.
ATP => dATP. ATP + Formate <=> dATP + CO2 + H2O (R11634, EC 1.1.98.6). Catalysed by ribonucleoside-triphosphate reductase (formate): nrdD (LACPI_0171).
GTP => dGTP. GTP + Formate <=> dGTP + CO2 + H2O (R11633, EC 1.1.98.6). Catalysed by ribonucleoside-triphosphate reductase (formate): nrdD.
UTP => dUTP. UTP + Formate <=> dUTP + CO2 + H2O (R11635, EC 1.1.98.6). Catalysed by ribonucleoside-triphosphate reductase (formate): nrdD.
CTP => dCTP. CTP + Formate <=> dCTP + CO2 + H2O (R11636, EC 1.1.98.6). Catalysed by ribonucleoside-triphosphate reductase (formate): nrdD.
XTP => Xanthosine 5'-phosphate. XTP + H2O <=> Xanthosine 5'-phosphate + Diphosphate (R02720, EC 3.6.1.66). Catalysed by XTP/dITP diphosphohydrolase: LACPI_1185.
dIDP <=> dITP. ATP + dIDP <=> ADP + dITP (R03530, EC 2.7.4.6). Catalysed by nucleoside-diphosphate kinase: ndk.
dITP => 2'-Deoxyinosine 5'-phosphate. dITP + H2O <=> 2'-Deoxyinosine 5'-phosphate + Diphosphate (R03531, EC 3.6.1.66). Catalysed by XTP/dITP diphosphohydrolase: LACPI_1185.
Deoxyinosine <=> Hypoxanthine. Deoxyinosine + Orthophosphate <=> Hypoxanthine + 2-Deoxy-D-ribose 1-phosphate (R02748, EC 2.4.2.1). Catalysed by purine-nucleoside phosphorylase: punA.
IDP <=> ITP. ATP + IDP <=> ADP + ITP (R00722, EC 2.7.4.6). Catalysed by nucleoside-diphosphate kinase: ndk.
dAMP <=> dADP. ATP + dAMP <=> ADP + dADP (R01547, EC 2.7.4.3). Catalysed by adenylate kinase: LACPI_0269.
Deoxyadenosine => Deoxyinosine. Deoxyadenosine + H2O <=> Deoxyinosine + Ammonia (R02556, EC 3.5.4.4). Catalysed by adenosine deaminase: add.
Deoxyadenosine <=> Adenine. Deoxyadenosine + Orthophosphate <=> Adenine + 2-Deoxy-D-ribose 1-phosphate (R02557, EC 2.4.2.1). Catalysed by purine-nucleoside phosphorylase: punA.

The pathway described above: Nucleotide metabolism - Pseudolactococcus piscium
KEGG pathway lpk01232
Class: Pathway map

## Modules complete in this genome
Adenine ribonucleotide biosynthesis, IMP => ADP,ATP (M00049)
Guanine ribonucleotide biosynthesis, IMP => GDP,GTP (M00050)
Pyrimidine ribonucleotide biosynthesis, UMP => UDP/UTP,CDP/CTP (M00052)
Deoxyribonucleotide biosynthesis, ADP/GDP/CDP/UDP => dATP/dGTP/dCTP/dUTP (M00053)
Pyrimidine deoxyribonucleotide biosynthesis, UDP => dTTP (M00938)
